SRR9222232.asm1 (Gibbons-Lab/2021_microbiome_course_data): Cell Envelope Biosynthesis, Cellulose Metabolism
Organism: an organism or community that the file does not name
3 reactions and 1 gene.
The model file names no subsystems; reactions are grouped by the subsystem or pathway that their identifiers have in BiGG, VMH, KEGG or MetaCyc, so a group may be only a fragment of its pathway.

1. Cellulose synthase  UDP forming
   H2O [cytosol] + 4 UDPglucose [cytosol] → Cellulose (n=4 repeating units) [periplasm] + 4 H+ [cytosol] + 4 UDP [cytosol]

2. Endo 1 4 D glucanase cellolose
   Cellulose (n=4 repeating units) + H2O → 2 Cellobiose  (periplasm)

3. Beta glucosidase  periplasmic
   Cellobiose + H2O → 2 D-Glucose  (periplasm)
   Genes: k79_111_146